bin_45 (msysbio/microbetag): Peptidoglycan biosynthesis
Organism: an organism or community that the file does not name
5 reactions and 3 genes.
The model file names no subsystems; reactions are grouped by the subsystem or pathway that their identifiers have in BiGG, VMH, KEGG or MetaCyc, so a group may be only a fragment of its pathway.

1. UDP-N-acetylmuramoyl-L-alanyl-D-glutamyl-L-lysine:alanyl-D-alanine (rxn03141_c0), EC 6.3.2.10
   Ala-Ala + UDP-N-acetylmuramoyl-L-alanyl-gamma-D-glutamyl-L-lysine + ATP → ADP + Phosphate + H+ + UDPMurAc(oyl-L-Ala-D-gamma-Glu-L-Lys-D-Ala-D-Ala)  (cytosol)
   Genes: bin_45.peg.269

2. UDPMurAc(oyl-L-Ala-D-gamma-Glu-L-Lys-D-Ala-D-Ala):undecaprenyl-phosphate phospho-N-acetylmuramoyl-pentapeptide-transferase (rxn03903_c0), EC 2.7.8.13
   Undecaprenylphosphate + UDPMurAc(oyl-L-Ala-D-gamma-Glu-L-Lys-D-Ala-D-Ala) ⇌ UMP + MurAc(oyl-L-Ala-D-gamma-Glu-L-Lys-D-Ala-D-Ala)-diphospho- undecaprenol  (cytosol)
   Genes: bin_45.peg.632

3. UDP-N-acetylmuramoyl-L-alanyl-gamma-D-glutamyl-meso-2,6-diaminopimeloyl-D-alanyl-D-alanine:undecaprenyl-phosphate phospho-N-acetylmuramoyl-pentapeptide-transferase (rxn03904_c0), EC 2.7.8.13
   UDP-N-acetylmuramoyl-L-alanyl-D-glutamyl-6-carboxy-L-lysyl-D-alanyl- D-alanine + Undecaprenylphosphate ⇌ Undecaprenyl-diphospho-N-acetylmuramoyl-L-alanyl-D-glutamyl-meso-2-6-diaminopimeloyl-D-alanyl-D-alanine + UMP  (cytosol)
   Genes: bin_45.peg.632

4. UDP-N-acetyl-D-glucosamine:undecaprenyl-diphospho-N-acetylmuramoyl-L-alanyl-gamma-D-glutamyl-meso-2,6-diaminopimeloyl-D-alanyl-D-alanine 4-beta-N-acetylglucosaminlytransferase (rxn03408_c0), EC 2.4.1.227
   UDP-N-acetylglucosamine + Undecaprenyl-diphospho-N-acetylmuramoyl-L-alanyl-D-glutamyl-meso-2-6-diaminopimeloyl-D-alanyl-D-alanine → UDP + Undecaprenyl-diphospho-N-acetylmuramoyl--N-acetylglucosamine-L-ala-D-glu-meso-2-6-diaminopimeloyl-D-ala-D-ala  (cytosol)

5. Undecaprenyl-diphosphate phosphohydrolase (rxn03901_c0), EC 3.6.1.27
   H2O + Bactoprenyl diphosphate → Phosphate + 2 H+ + Undecaprenylphosphate  (cytosol)
   Genes: bin_45.peg.787